Biotin metabolism in Phascolarctobacterium faecium (metagenomic species pangenome msp_0131)
Subsystem of Gut microbiome atlas model msp_0131, a genome-scale metabolic model of Phascolarctobacterium faecium (metagenomic species pangenome msp_0131). It holds 6 reactions.
The model file names no subsystems; reactions are grouped by the subsystem or pathway that their identifiers have in BiGG, VMH, KEGG or MetaCyc, so a group may be only a fragment of its pathway.

reaction | equation | compartment | EC | gene rule | PMID
rxn00792: Biotin:CoA ligase (AMP-forming) | PPi + Biotinyl-5-AMP → ATP + H+ + BIOT | cytosol | 6.2.1.11, 6.3.4.9, 6.3.4.10, 6.3.4.11, 6.3.4.15 | - | -
rxn02277: 7,8-Diaminononanoate:carbon-dioxide cyclo-ligase | ATP + CO2 + 7-8-Diaminononanoate → ADP + Phosphate + 3 H+ + Dethiobiotin | cytosol | 6.3.3.3 | - | -
rxn02296: 6-Carboxyhyxanoate:CoA ligase (AMP-forming) | ATP + CoA + H+ + Pimelate → PPi + AMP + Pimeloyl-CoA | cytosol | 6.2.1.14 | - | -
rxn02297: 6-Carboxyhexanoyl-CoA:L-alanine C-carboxyhexanoyltransferase | L-Alanine + H+ + Pimeloyl-CoA → CoA + CO2 + 8-Amino-7-oxononanoate | cytosol | 2.3.1.47 | - | -
rxn02312: S-Adenosyl-L-methionine:8-amino-7-oxononanoate aminotransferase | 7-8-Diaminononanoate + S-Adenosyl-4-methylthio-2-oxobutanoate → S-Adenosyl-L-methionine + 8-Amino-7-oxononanoate | cytosol | 2.6.1.62 | - | -
rxn06864: Biotinyl-5'-AMP:apo-[carboxylase] ligase (AMP-forming) | Biotinyl-5-AMP + Apo-[carboxylase] → AMP + Holo-[carboxylase] | cytosol | 6.3.4.9, 6.3.4.10, 6.3.4.11, 6.3.4.15 | - | -